De Novo Triacylglycerol Biosynthesis TG(14:1(9Z)/24:1(15Z)/22:1(13Z)) (SMP0135100)

Organism: Mus musculus
Category: Metabolite Pathway / Metabolic

Summary:
A triglyceride (TG, triacylglycerol, TAG, or triacylglyceride) is an ester derived from glycerol and three fatty acids. Triglycerides are the main constituents of body fat in humans and other animals, as well as vegetable fat. They are also present in the blood to enable the bidirectional transference of adipose fat and blood glucose from the liver, and are a major component of human skin oils. (Wikipedia) De novo biosynthesis of triglycerides is also known as the phosphatidic acid pathway, and it is mainly associated with the liver and adipose tissue. All membrane-localized enzymes are coloured dark green in the image. First, dihydroxyacetone phosphate (or glycerone phosphate) from glycolysis is used by the cytosolic enzyme glycerol-3-phosphate dehydrogenase [NAD(+)] to synthesize sn-glycerol 3-phosphate. Second, the mitochondrial outer membrane enzyme glycerol-3-phosphate acyltransferase esterifies an acyl-group to the sn-1 position of sn-glycerol 3-phosphate to form 1-acyl-sn-glycerol 3-phosphate (lysophosphatidic acid or LPA). The next three steps are localized to the endoplasmic reticulum membrane. The enzyme 1-acyl-sn-glycerol-3-phosphate acyltransferase converts LPA into phosphatidic acid (1,2-diacyl-sn-glycerol 3-phosphate) by esterifying an acyl-group to the sn-2 position of the glycerol backbone. Next, magnesium-dependent phosphatidate phosphatase catalyzes the conversion of phosphatidic acid into diacylglycerol. Last, the enzyme diacylglycerol O-acyltransferase synthesizes triacylglycerol from diacylglycerol and a fatty acyl-CoA.

Proteins:
Glycerol-3-phosphate dehydrogenase [NAD(+)], cytoplasmic (Gpd1, P13707); Glycerol-3-phosphate dehydrogenase [NAD(+)], cytoplasmic (Gpd1, Q5DTS5); Glycerol-3-phosphate acyltransferase; 1-acyl-sn-glycerol-3-phosphate acyltransferase

Genes in the diagram:
Gpam, Agpat1, Lpin1, Dgat1

Metabolites:
Coenzyme A; DG(14:1(9Z)/24:1(15Z)/0:0); Dihydroxyacetone phosphate; Erucoyl-CoA; Glycerol 3-phosphate; Hydrogen Ion; LysoPA(14:1(9Z)/0:0); Myristoleoyl-CoA; NAD; NADH; Nervonoyl-CoA; PA(14:1(9Z)/24:1(15Z)); Phosphate; TG(14:1(9Z)/24:1(15Z)/22:1(13Z)); Water

Reactions among these elements:
1. Dihydroxyacetone phosphate + NADH => Glycerol 3-phosphate + NAD; catalysed by Glycerol-3-phosphate dehydrogenase [NAD(+)], cytoplasmic (Gpd1)
2. Myristoleoyl-CoA + Glycerol 3-phosphate => Coenzyme A + LysoPA(14:1(9Z)/0:0); catalysed by Glycerol-3-phosphate acyltransferase (Gpam)
3. LysoPA(14:1(9Z)/0:0) + Nervonoyl-CoA => Coenzyme A + PA(14:1(9Z)/24:1(15Z)); catalysed by 1-Acyl-sn-glycerol-3-phosphate acyltransferase (Agpat2)
4. PA(14:1(9Z)/24:1(15Z)) + Water => DG(14:1(9Z)/24:1(15Z)/0:0) + Phosphate; catalysed by Phosphatidate phosphatase (Lpin1)
5. DG(14:1(9Z)/24:1(15Z)/0:0) + Erucoyl-CoA => TG(14:1(9Z)/24:1(15Z)/22:1(13Z)) + Coenzyme A; catalysed by Diacylglycerol O-acyltransferase

References:
PMID 3027100, PMID 3755721, PMID 3015943, PMID 1721057, PMID 16682971, PMID 16141072, PMID 9299423, PMID 14656967, PMID 15367102, PMID 11792863, PMID 11138012, PMID 9789033